Thiamine metabolism in Cutibacterium acnes HL072PA2
Subsystem of AGORA2 Cutibacterium acnes HL072PA2, a genome-scale metabolic model of Cutibacterium acnes HL072PA2, version 2.01. It holds 14 reactions and 23 genes.

1. 4-amino-5-hydroxymethyl-2-methylpyrimidine synthetase (AHMMPS)
   5-amino-1-(5-phospho-D-ribosyl)imidazole + H2O => 4-Amino-5-hydroxymethyl-2-methylpyrimidine + glycolaldehyde + 0.5 O2 + phosphate  (cytosol)
   MetaNetX MNXR80464

2. hydroxymethylpyrimidine kinase (ATP) (HMPK1), EC 2.7.1.49
   4-Amino-5-hydroxymethyl-2-methylpyrimidine + ATP => 4-Amino-2-methyl-5-phosphomethylpyrimidine + ADP + H+  (cytosol)
   Genes: HMPREF9573_RS0111485
   MetaNetX MNXR2985

3. phosphomethylpyrimidine kinase (PMPK), EC 2.7.4.7
   4-Amino-2-methyl-5-phosphomethylpyrimidine + ATP => 2-Methyl-4-amino-5-hydroxymethylpyrimidine diphosphate + ADP  (cytosol)
   Genes: 765075.3.1134_18.peg or 765075.3.501_18.peg
   MetaNetX MNXR69768

4. thiamine-phosphate diphosphorylase (TMPPP), EC 2.5.1.3
   2-Methyl-4-amino-5-hydroxymethylpyrimidine diphosphate + 4-Methyl-5-(2-phosphoethyl)-thiazole + H+ => Diphosphate + Thiamin monophosphate  (cytosol)
   Genes: HMPREF9573_RS09085 or HMPREF9573_RS01210
   MetaNetX MNXR55960

5. Thiamin Phosphatase (THMP), EC 3.1.3.1, 3.1.3.100, 3.1.3.2
   H2O + Thiamin monophosphate => phosphate + Thiamin  (cytosol)
   Genes: WP_032497236.1
   KEGG R02135; MetaNetX MNXR104823

6. thiamine kinase (TMK), EC 2.7.1.89
   ATP + Thiamin => ADP + H+ + Thiamin monophosphate  (cytosol)
   Genes: WP_002516658.1

7. thiamine-phosphate kinase (TMPK), EC 2.7.4.16
   ATP + Thiamin monophosphate => ADP + Thiamine diphosphate  (cytosol)
   Genes: HMPREF9573_RS00230 or WP_002515338.1

8. Thiamine-phosphate diphosphorylase (TMPPP_1)
   2-Methyl-4-amino-5-hydroxymethylpyrimidine diphosphate + 4-Methyl-5-[2-(phosphonooxy)ethyl]-1,3-thiazole-2-carboxylate + 2 H+ <=> CO2 + Diphosphate + Thiamin monophosphate  (cytosol)
   Genes: 765075.3.2207_5.peg or 765075.3.499_5.peg

9. thiaminase (TMN), EC 3.5.99.2
   H2O + Thiamin => 4-Amino-5-hydroxymethyl-2-methylpyrimidine + 4-Methyl-5-(2-hydroxyethyl)-thiazole + H+  (cytosol)
   Genes: HMPREF9573_RS10775 or WP_002513215.1
   MetaNetX MNXR5106

10. hydroxyethylthiazole kinase (HETZK), EC 2.7.1.50
   4-Methyl-5-(2-hydroxyethyl)-thiazole + ATP => 4-Methyl-5-(2-phosphoethyl)-thiazole + ADP + H+  (cytosol)
   Genes: HMPREF9573_RS01205 or WP_002517956.1
   MetaNetX MNXR2946

11. Glycine oxidase (GLYO), EC 1.4.3.19
   Glycine + O2 => Hydrogen peroxide + Iminoglycine  (cytosol)
   Genes: 765075.3.73.peg
   MetaNetX MNXR94114

12. Thiazole synthase (DXYTST)
   1-deoxy-D-xylulose 5-phosphate + Iminoglycine + Thiocarboxy-[ThiS protein] <=> 2-[(2R,5Z)-2-Carboxy-4-methylthiazol-5(2H)-ylidene]ethyl phosphate + 2 H2O + H+ + [ThiS protein]  (cytosol)
   Genes: 765075.3.75.peg

13. Glycine oxidase (GLYO1), EC 1.4.3.19, 1.4.3.3
   Glycine + H2O + O2 => glyoxylate + Hydrogen peroxide + Ammonium  (cytosol)
   Genes: HMPREF9573_RS11015 or WP_002516648.1

14. thiazole phosphate synthesis (THZPSN)
   ATP + L-cysteine + 1-deoxy-D-xylulose 5-phosphate + L-tyrosine => 4-Hydroxy-benzyl alcohol + 4-Methyl-5-(2-phosphoethyl)-thiazole + L-alanine + AMP + CO2 + H2O + H+ + Diphosphate  (cytosol)
   Genes: unknown gene and HMPREF9573_RS11005 and unknown genes and (HMPREF9573_RS02325 or WP_002516976.1) and HMPREF9573_RS11000
   MetaNetX MNXR69971

Genes: 765075.3.75.peg, 765075.3.73.peg, HMPREF9573_RS11015, WP_002516648.1, HMPREF9573_RS01205, WP_002517956.1, HMPREF9573_RS0111485, 765075.3.1134_18.peg, 765075.3.501_18.peg, WP_032497236.1, HMPREF9573_RS11005, HMPREF9573_RS02325, WP_002516976.1, HMPREF9573_RS11000, WP_002516658.1, HMPREF9573_RS10775, WP_002513215.1, HMPREF9573_RS00230, WP_002515338.1, HMPREF9573_RS09085, HMPREF9573_RS01210, 765075.3.2207_5.peg, 765075.3.499_5.peg